Pathway: Sulfur cycle - Beta proteobacterium CB
KEGG pathway bprc01320
Organism: Beta proteobacterium CB (Prokaryotes > Bacteria > Betaproteobacteria > unclassified Betaproteobacteria)
Projected from a reference pathway through KEGG orthologs, so not all of it need apply to this organism.
Only part of this genome's gene assignments is listed here.
Class: Pathway map

Sulfur is one of the six most common chemical elements CHNOPS that constitute living organisms. This map shows a biogeochemical cycle of sulfur compounds and how different microorganisms are responsible for chemical transformations under different environments including atmospheric, hydrospheric and lithospheric environments. Details of chemical reactions and responsible enzymes are shown in map00920 for Sulfur metabolism. Here chemical transformations are represented by KEGG modules, including sulfur reduction from elemental sulfur to hydrogen sulfide by sulfur-reducing bacteria and archaea, sulfide oxidation from hydrogen sulfide to elemental sulfur by sulfur-oxidizing phototrophs, sulfur oxidataion from thiosulfate to sulfate by sulfur-oxidizing chemotrophs, dissimilatory sulfate reduction by sulfate-reducing bacteria and archaea, and assimilatory sulfate reduction by both prokaryotes and eukaryotes excluding animals.

Reactions
- Sulfite => Hydrogen sulfide. Hydrogen sulfide + 3 NADP+ + 3 H2O <=> Sulfite + 3 NADPH + 3 H+ (R00858, EC 1.8.1.2). Catalysed by sulfite reductase (NADPH) hemoprotein beta-component: D521_0334.
- Thiosulfate => Sulfate. Thiosulfate + 5 H2O + 8 Ferricytochrome c <=> 2 Sulfate + 8 Ferrocytochrome c + 10 H+ (R10151). Catalysed by S-sulfosulfanyl-L-cysteine sulfohydrolase: D521_0979; sulfane dehydrogenase subunit SoxC: D521_0985; S-disulfanyl-L-cysteine oxidoreductase SoxD: D521_0984.
- Hydrogen sulfide => Sulfur. Hydrogen sulfide + 2 Ferricytochrome c <=> Sulfur + 2 Ferrocytochrome c + 2 H+ (R09499, EC 1.8.2.3). Catalysed by sulfide dehydrogenase [flavocytochrome c] flavoprotein chain: D521_0589; cytochrome subunit of sulfide dehydrogenase: D521_0590.

Modules complete in this genome
- Sulfur oxidation, SOX system, thiosulfate => sulfate (M00595)
- Sulfide oxidation, sulfide => sulfur (M00985)
